698954.3 (emmamglass/bacterialvaginosis_interactions): Starch and sucrose metabolism
Organism: Gardnerella vaginalis 6420B
10 reactions and 15 genes.
The model file names no subsystems; reactions are grouped by the subsystem or pathway that their identifiers have in BiGG, VMH, KEGG or MetaCyc, so a group may be only a fragment of its pathway.
Identifiers like falb:HYN59_11795 are KEGG genes, often of other species, which seem to stand in for this genome's matching genes.

1. beta-D-Glucose 1-phosphate 1,6-phosphomutase (rxn01967_c), EC 5.4.2.6
   beta-D-Glucose 1-phosphate <-> beta-D-Glucose 6-phosphate  (cytosol)
   Genes: falb:HYN59_11795 or ten:LPB136_00685

2. 1,4-alpha-D-Glucan:orthophosphate alpha-D-glucosyltransferase (rxn31426_c), EC 2.4.1.1
   Amylose + Glucose-1-phosphate <-> Starch + Phosphate  (cytosol)
   Genes: gva:HMPREF0424_1298 or gvh:HMPREF9231_0306 or gva:HMPREF0424_0023 or gva:HMPREF0424_0251 or gva:HMPREF0424_1299 or gva:HMPREF0424_0610 or gvg:HMPREF0421_21227

3. Isomaltose 6-alpha-D-glucanohydrolase (rxn15233_c), EC 3.2.1.10
   Brachiose + H2O <-> beta-D-Glucose + ALPHA-D-GLUCOSE  (cytosol)
   Genes: gva:HMPREF0424_1332

4. Cellobiose Glucohydrolase (rxn33580_c), EC 3.2.1.21
   CELB + H2O <-> 2 beta-D-Glucose  (cytosol)
   Genes: now:GBF35_11770 or noa:BKM31_32915

5. maltose glucohydrolase (rxn32595_c), EC 3.2.1.20
   Maltose + H2O <-> 2 ALPHA-D-GLUCOSE  (cytosol)
   Genes: gwc:GWCH70_0704

6. R06088 (rxn28256_c), EC 3.2.1.20, 3.2.1.26, 3.2.1.48
   H2O + Sucrose <-> ALPHA-D-GLUCOSE + FRUCTOSE  (cytosol)
   Genes: gwc:GWCH70_0704

7. Hexokinase (rxn38344_c), EC 2.7.1.1, 2.7.1.4
   FRUCTOSE + ATP <-> ADP + H+ + 6-O-phosphonato-beta-D-fructofuranose  (cytosol)
   Genes: gva:HMPREF0424_0462

8. D-Glucoside glucohydrolase (rxn06403_c), EC 3.2.1.21
   D-Glucoside + H2O <-> ROH + D-Glucose  (cytosol)
   Genes: now:GBF35_11770 or noa:BKM31_32915

9. Maltodextrin glucosidase (maltotriose) (rxn05746_c), EC 2.4.1.8, 3.2.1.20
   H2O + Amylotriose <-> D-Glucose + Maltose  (cytosol)

10. Maltose alpha-D-glucosylmutase (rxn15226_c), EC 5.4.99.16
   Maltose <-> TRHL  (cytosol)
   Genes: gva:HMPREF0424_1294

Genes: falb:HYN59_11795, ten:LPB136_00685, gva:HMPREF0424_0462, gva:HMPREF0424_1298, gvh:HMPREF9231_0306, gva:HMPREF0424_0023, gva:HMPREF0424_0251, gva:HMPREF0424_1299, gva:HMPREF0424_0610, gvg:HMPREF0421_21227, gva:HMPREF0424_1332, gwc:GWCH70_0704, now:GBF35_11770, noa:BKM31_32915, gva:HMPREF0424_1294